. (ModelSEED/MicrobiomeNotebooks): Porphyrin and chlorophyll metabolism
Organism: Clostridium sporogenes ATCC 15579
35 reactions and 24 genes.
The model file names no subsystems; reactions are grouped by the subsystem or pathway that their identifiers have in BiGG, VMH, KEGG or MetaCyc, so a group may be only a fragment of its pathway.

1. ATP:cob(I)yrinic acid-a,c-diamide Cobeta-adenosyltransferase, EC 2.5.1.17
   ATP + H+ + Cob(I)yrinate diamide → Triphosphate + Adenosyl cobyrinate diamide  (cytosol)
   Genes: IBJDOL_05090 or IBJDOL_10855

2. ATP:cob(I)alamin Co-beta-adenosyltransferase, EC 2.5.1.17
   ATP + Cbl ⇌ Calomide + Triphosphate  (cytosol)
   Genes: IBJDOL_05090 or IBJDOL_10855

3. Adenosylcobalamin 5'-phosphate synthase, EC 2.7.8.26
   alpha-Ribazole + Adenosylcobinamide-GDP ⇌ H+ + GMP + Calomide  (cytosol)
   Genes: IBJDOL_04425

4. adenosylcobyric acid synthase (glutamine-hydrolysing), EC 6.3.5.10
   4 H2O + 4 ATP + 4 L-Glutamine + Adenosyl cobyrinate diamide → 4 ADP + 4 Phosphate + 4 L-Glutamate + 4 H+ + Adenosylcobyric acid  (cytosol)
   Genes: IBJDOL_04885

5. adenosylcobyric acid:(R)-1-aminopropan-2-yl phosphate ligase, EC 6.3.1.10
   ATP + (R)-1-Aminopropan-2-yl phosphate + Adenosylcobyric acid → ADP + Phosphate + H+ + Adenosyl cobinamide phosphate  (cytosol)
   Genes: IBJDOL_04890

6. Adenosyl cobinamide phosphate guanyltransferase, EC 2.7.7.62
   GTP + Adenosyl cobinamide phosphate → PPi + H+ + Adenosylcobinamide-GDP  (cytosol)
   Genes: IBJDOL_04865

7. adenosylcobyric acid:(R)-1-aminopropan-2-ol ligase (ADP-forming), EC 6.3.1.10
   ATP + 1-Aminopropan-2-ol + Adenosylcobyric acid → ADP + Phosphate + H+ + Adenosyl cobinamide  (cytosol)
   Genes: IBJDOL_04890

8. Adenosyl cobinamide kinase, EC 2.7.1.156
   ATP + Adenosyl cobinamide → ADP + H+ + Adenosyl cobinamide phosphate  (cytosol)
   Genes: IBJDOL_04865

9. rxn04413, EC 2.7.1.156
   GTP + Adenosyl cobinamide → GDP + H+ + Adenosyl cobinamide phosphate  (cytosol)
   Genes: IBJDOL_04865

10. 5-aminolevulinate hydro-lyase (adding 5-aminolevulinate and cyclizing; porphobilinogen-forming), EC 4.2.1.24
   2 5-Aminolevulinate → 2 H2O + H+ + Porphobilinogen  (cytosol)
   Genes: IBJDOL_04930

11. porphobilinogen:(4-[2-carboxyethyl]-3-[carboxymethyl]pyrrol-2-yl)methyltransferase (hydrolysing), EC 2.5.1.61, 4.3.1.8
   H2O + 4 Porphobilinogen → 4 NH3 + Hydroxymethylbilane  (cytosol)
   Genes: IBJDOL_04920

12. Hydroxymethylbilane hydro-lyase(cyclizing), EC 4.2.1.75
   Hydroxymethylbilane ⇌ H2O + UroporphyrinogenIII  (cytosol)
   Genes: IBJDOL_04925

13. S-Adenosyl-L-methionine:uroporphyrin-III C-methyltransferase, EC 1.3.1.76
   NAD + Precorrin 2 ⇌ NADH + 2 H+ + Sirohydrochlorin  (cytosol)
   Genes: IBJDOL_04915

14. sirohydrochlorin cobalt-lyase, EC 4.99.1.3
   Co2+ + Sirohydrochlorin ⇌ 2 H+ + Cobalt-precorrin 2  (cytosol)
   Genes: IBJDOL_05080 or IBJDOL_05080

15. S-adenosyl-L-methionine:cobalt-factor-II C20-methyltransferase, EC 2.1.1.151
   S-Adenosyl-L-methionine + Cobalt-precorrin 2 ⇌ S-Adenosyl-homocysteine + H+ + Cobalt-factor III  (cytosol)
   Genes: IBJDOL_05050

16. cobalt-precorrin-4 methyltransferase, EC 2.1.1.133
   S-Adenosyl-L-methionine + Cobalt-precorrin 4 ⇌ S-Adenosyl-homocysteine + H+ + Cobalt-precorrin 5  (cytosol)
   Genes: IBJDOL_05055

17. S-adenosyl-L-methionine:precorrin-4 C11 methyltransferase, EC 2.1.1.133
   S-Adenosyl-L-methionine + Precorrin 4 ⇌ S-Adenosyl-homocysteine + H+ + Precorrin 5  (cytosol)
   Genes: IBJDOL_05055

18. S-adenosyl-L-methionine:cobalt-precorrin-5B (C1)-methyltransferase, EC 2.1.1.195
   S-Adenosyl-L-methionine + Cobalt-precorrin 5B ⇌ S-Adenosyl-homocysteine + H+ + Cobalt-precorrin 6  (cytosol)
   Genes: IBJDOL_05005

19. S-Adenosyl-L-methionine:precorrin-3B C17-methyltransferase, EC 2.1.1.131
   S-Adenosyl-L-methionine + Precorrin 3B ⇌ S-Adenosyl-homocysteine + 2 H+ + Precorrin 4  (cytosol)
   Genes: IBJDOL_05065

20. precorrin-3B C17-methyltransferase, EC 2.1.1.131
   S-Adenosyl-L-methionine + Cobalt-precorrin 3 ⇌ S-Adenosyl-homocysteine + Cobalt-precorrin 4  (cytosol)
   Genes: IBJDOL_05065

21. rxn07588, EC 2.1.1.-, 2.1.1.132
   S-Adenosyl-L-methionine + Cobalt-precorrin 6B ⇌ S-Adenosyl-homocysteine + H+ + Cobalt-precorrin 7  (cytosol)
   Genes: IBJDOL_05020

22. S-adenosyl-L-methionine:precorrin-7 C15-methyltransferase (C-12-decarboxylating), EC 2.1.1.196
   S-Adenosyl-L-methionine + Cobalt-precorrin 7 → CO2 + S-Adenosyl-homocysteine + Cobalt-precorrin 8  (cytosol)
   Genes: IBJDOL_05010

23. precorrin-8X methylmutase, EC 5.4.1.2, 5.4.99.60
   2 H+ + Cobalt-precorrin 8 ⇌ Cobyrinate  (cytosol)
   Genes: IBJDOL_04965

24. cobyrinate:L-glutamine amido-ligase (ADP-forming), EC 6.3.5.11
   2 H2O + 2 ATP + 2 L-Glutamine + Cobyrinate → 2 ADP + 2 Phosphate + 2 L-Glutamate + 2 H+ + Cob(II)yrinate diamide  (cytosol)
   Genes: IBJDOL_04935

25. S-adenosyl-L-methionine:cobalt-precorrin-7 C5-methyltransferase, EC 2.1.1.289
   S-Adenosyl-L-methionine + Cobalt-precorrin 7 → S-Adenosyl-homocysteine + H+ + Cobalt-precorrin 8  (cytosol)
   Genes: IBJDOL_05010

26. precorrin-6A reductase, EC 1.3.1.54
   NADPH + H+ + Cobalt-precorrin 6 ⇌ NADP + Cobalt-precorrin 6B  (cytosol)
   Genes: IBJDOL_05070

27. cobalt-precorrin 5A acylhydrolase, EC 3.7.1.12
   H2O + Cobalt-precorrin 5 ⇌ Acetaldehyde + Cobalt-precorrin 5B  (cytosol)
   Genes: IBJDOL_05060

28. S-Adenosyl-L-methionine:uroporphyrin-III C-methyltransferase, EC 4.99.1.4
   2 H+ + Siroheme ⇌ Sirohydrochlorin + Fe2+  (cytosol)
   Genes: IBJDOL_04915

29. ATP:cobinamide Cobeta-adenosyltransferase, EC 2.5.1.17
   ATP + H+ + Cobinamide → Triphosphate + Adenosyl cobinamide  (cytosol)
   Genes: IBJDOL_05090 or IBJDOL_10855 or IBJDOL_05090

30. ATP:L-threonine O-phosphotransferase, EC 2.7.1.-, 2.7.1.177
   ATP + L-Threonine → ADP + H+ + L-Threonine phosphate  (cytosol)
   Genes: IBJDOL_05085

31. L-threonine-O-3-phosphate carboxy-lyase, EC 4.1.1.81
   H+ + L-Threonine phosphate → CO2 + (R)-1-Aminopropan-2-yl phosphate  (cytosol)
   Genes: IBJDOL_04895

32. Precorrin 8X 11,12-methylmutase, EC 5.4.1.2, 5.4.99.61
   3 H+ + Precorrin 8 ⇌ Hydrogenobyrinate  (cytosol)
   Genes: IBJDOL_04965

33. precorrin-6Y:NADP+ oxidoreductase, EC 1.3.1.54
   NADP + Precorrin 6B ⇌ NADPH + H+ + Precorrin 6A  (cytosol)
   Genes: IBJDOL_05070

34. Nicotinate-nucleotide:dimethylbenzimidazole phospho-D-ribosyltransferase, EC 2.4.2.21
   Nicotinate ribonucleotide + Dimethylbenzimidazole → H+ + Niacin + alpha-Ribazole 5'-phosphate  (cytosol)

35. alpha-ribazole 5-phosphate phosphatase, EC 3.1.3.73
   H2O + alpha-Ribazole 5'-phosphate → Phosphate + alpha-Ribazole  (cytosol)
   Genes: IBJDOL_04415

Genes: IBJDOL_05055, IBJDOL_04890, IBJDOL_04920, IBJDOL_04925, IBJDOL_05090, IBJDOL_10855, IBJDOL_04930, IBJDOL_04915, IBJDOL_04895, IBJDOL_04865, IBJDOL_04885, IBJDOL_04965, IBJDOL_05060, IBJDOL_05080, IBJDOL_05005, IBJDOL_04415, IBJDOL_04425, IBJDOL_05065, IBJDOL_04935, IBJDOL_05085, IBJDOL_05010, IBJDOL_05070, IBJDOL_05020, IBJDOL_05050